Cardiolipin Biosynthesis CL(16:0/16:1(11Z)/20:1(13Z)/20:1(11Z)) (SMP0011662, PW012520)

Organism: Saccharomyces cerevisiae
Category: Metabolic

Summary
The biosynthesis of cardiolipin (CL) begins in the endoplasmic reticulum. Glycerone phosphate interacts with an NADPH resulting in the release of NADP and glycerol 3-phosphate. Glycerol 3-phosphate reacts with glycerol-3-phosphate O-acyltransferase resulting in the release of 1-acyl-sn-glycerol 3-phosphate (lysophosphatidic acid or LysoPA). The resulting compound reacts with an acyl-CoA via lysophosphatidate acyltransferase, resulting in the release of a phosphatidic acid (PA or 1,2-diacyl-sn-glycerol 3-phosphate). Phosphatidic acid is transported to the mitochondrial outer membrane. Once in, it gets transported into the mitochondrial inner membrane. The phosphatidic acid reacts with cytidine triphosphate through a phosphatidate cytidyltransferase resulting in the release of a CDP-diacylglycerol (CDP-DG). The resulting compound reacts with a glycerol 3-phosphate through a CDP-diacylglycerol-glycerol-3-phosphate 3-phosphatidyltransferase resulting in the release of cytidine monophosphate and phosphatidylglycerophosphate (PGP). PGP reacts with phosphatidylglycerophosphatase GEP4 resulting in the release of phosphatidylglycerol (PG). PG reacts with a CDP-DG through a cardiolipin synthase resulting in the release of CL and cytidine monophosphate. Cardiolipin remodelling begins with the removal of an acyl chain to form 1-monolysocardiolipin (1-MLCL) via the lipase Cld1p. This is followed by the enzyme Taz1p transferring an acyl chain from a phospholipid (e.g. phosphatidylcholine) to reform cardiolipin.

Proteins
Glycerol-3-phosphate O-acyltransferase 2 (GPT2, P36148); Glycerol-3-phosphate O-acyltransferase 1 (SCT1, P32784); acyl-CoA:lyso-phospholipid acyltransferase (ALE1, Q08548); Probable 1-acyl-sn-glycerol-3-phosphate acyltransferase (SLC1, P33333); Lipase 4 (TGL4, P36165); Lysophosphatidic acid:oleoyl-CoA acyltransferase 1 (LOA1, Q06508); Lipase 5 (TGL5, Q12043); CDP-diacylglycerol--glycerol-3-phosphate 3-phosphatidyltransferase (PGS1, P25578); Phosphatidate cytidylyltransferase, mitochondrial (TAM41, P53230); Phosphatidylglycerophosphatase GEP4, mitochondrial (GEP4, P38812); Protein UPS1, mitochondrial (UPS1, Q05776); Mitochondrial distribution and morphology protein 34 (MDM34, P53083); Phosphatidate cytidylyltransferase (CDS1, P38221); Mitochondrial distribution and morphology protein 35 (MDM35, O60200); Maintenance of mitochondrial morphology protein 1 (MMM1, P41800); Mitochondrial distribution and morphology protein 10 (MDM10, P18409); Mitochondrial distribution and morphology protein 12 (MDM12, Q92328); Cardiolipin synthase (CMP-forming) (CRD1, Q07560); lipase Cldp1 (CENPK1137D_3078, N1P9W4); transacylase Taz1p (CENPK1137D_1833, N1NWI7)

Metabolites
(2E)-Hexadecenoyl-CoA; 1-MLCL(0:0/16:0/16:0/16:0); 1-palmitoylglycerol 3-phosphate; 2-MLCL(16:0/16:0/16:0/0:0); CDP-DG(16:0/16:1(11Z)); CDP-DG(20:1(13Z)/20:1(11Z)); CL(16:0/16:1(11Z)/20:1(13Z)/20:1(11Z)); Coenzyme A; Cytidine monophosphate; Cytidine triphosphate; Glycerol 3-phosphate; Glycerone phosphate; Hydrogen Ion; NADP; NADPH; PA(16:0/16:1(11Z)); PG(16:0/16:1(11Z)); PGP(16:0/16:1(11Z)); Palmityl-CoA; Phosphate; Pyrophosphate; Water

Reactions
1. Hydrogen Ion + Glycerone phosphate + NADPH => NADP + Glycerol 3-phosphate
2. (2E)-Hexadecenoyl-CoA + Glycerol 3-phosphate => Coenzyme A + 1-palmitoylglycerol 3-phosphate; catalysed by Glycerol-3-phosphate O-acyltransferase (GPT2, SCT1)
3. Palmityl-CoA + 1-palmitoylglycerol 3-phosphate => Coenzyme A + PA(16:0/16:1(11Z)); catalysed by oleoyl-CoA: lysophosphatidate acyltransferase (LOA1, ALE1, TGL4, SLC1, TGL5)
4. Transport: PA(16:0/16:1(11Z)) [Mitochondrial Outer Membrane] => PA(16:0/16:1(11Z)) [Inner Membrane]; transporter: Ups1/Mdm35p heterodimer (UPS1, MDM35)
5. Transport: PA(16:0/16:1(11Z)) [Endoplasmic Reticulum] => PA(16:0/16:1(11Z)) [Mitochondrial Outer Membrane]; transporter: ERMES COMPLEX (MMM1, MDM12, MDM10, MDM34)
6. Cytidine triphosphate + PA(16:0/16:1(11Z)) + Hydrogen Ion => CDP-DG(16:0/16:1(11Z)) + Pyrophosphate; catalysed by Phosphatidate cytidylyltransferase (CDS1, TAM41); EC 2.7.7.41
7. CDP-DG(16:0/16:1(11Z)) + Glycerol 3-phosphate => Cytidine monophosphate + Hydrogen Ion + PGP(16:0/16:1(11Z)); catalysed by CDP-diacylglycerol--glycerol-3-phosphate 3-phosphatidyltransferase (PGS1); EC 2.7.8.5
8. Water + PGP(16:0/16:1(11Z)) => PG(16:0/16:1(11Z)) + Phosphate; catalysed by Phosphatidylglycerophosphatase GEP4, mitochondrial (GEP4); EC 3.1.3.27
9. PG(16:0/16:1(11Z)) + CDP-DG(20:1(13Z)/20:1(11Z)) => Cytidine monophosphate + CL(16:0/16:1(11Z)/20:1(13Z)/20:1(11Z)) + Hydrogen Ion; catalysed by Cardiolipin synthase (CMP-forming) (CRD1); EC 2.7.8.41
10. CL(16:0/16:1(11Z)/20:1(13Z)/20:1(11Z)) => CL(16:0/16:1(11Z)/20:1(13Z)/20:1(11Z)) (the change is not specified)
11. CL(16:0/16:1(11Z)/20:1(13Z)/20:1(11Z)) => 1-MLCL(0:0/16:0/16:0/16:0); catalysed by lipase Cldp1 (CENPK1137D_3078)
12. 1-MLCL(0:0/16:0/16:0/16:0) => 2-MLCL(16:0/16:0/16:0/0:0)
13. 2-MLCL(16:0/16:0/16:0/0:0) => 2-MLCL(16:0/16:0/16:0/0:0) (the change is not specified)
14. 2-MLCL(16:0/16:0/16:0/0:0) => CL(16:0/16:1(11Z)/20:1(13Z)/20:1(11Z)); catalysed by transacylase Taz1p (CENPK1137D_1833)

References
PMID 24184646